One subsystem of ecoli_k12-draft (kshitijtandon/fisabio-gapseq-workshop), a genome-scale metabolic model of an organism or community that the file does not name: 8 reactions and 4 genes.

1. D-glucose-6-phosphate aldose-ketose-isomerase, EC 5.3.1.9
   D-glucose-6-phosphate <-> D-fructose-6-phosphate  (cytosol)
   Genes: NP_418449.1

2. D-mannose-6-phosphate aldose-ketose-isomerase, EC 5.3.1.8
   D-mannose-6-phosphate <-> D-fructose-6-phosphate  (cytosol)
   Genes: NP_416130.3

3. beta-D-Glucose 6-phosphate ketol-isomerase, EC 5.3.1.9
   beta-D-Glucose 6-phosphate <-> D-fructose-6-phosphate  (cytosol)
   Genes: NP_418449.1

4. D-Mannose 6-phosphate 1,6-phosphomutase, EC 5.4.2.8, 2.7.5.7
   D-mannose-6-phosphate <-> D-Mannose1-phosphate  (cytosol)
   Genes: NP_416552.1

5. GTP:alpha-D-mannose-1-phosphate guanylyltransferase, EC 2.7.7.13
   GTP + D-Mannose1-phosphate -> PPi + GDP-mannose  (cytosol)
   Genes: NP_416553.1

6. alpha-D-Glucose 6-phosphate ketol-isomerase, EC 5.3.1.9
   D-glucose-6-phosphate <-> beta-D-Glucose 6-phosphate  (cytosol)
   Genes: NP_418449.1

7. D-mannose-6-phosphate aldose-ketose-isomerase, EC 5.3.1.8
   D-mannose-6-phosphate <-> 6-O-phosphonato-beta-D-fructofuranose  (cytosol)
   Genes: NP_416130.3

8. alpha-D-Glucose 6-phosphate ketol-isomerase, EC 5.3.1.9
   6-O-phosphonato-alpha-D-glucopyranose <-> 6-O-phosphonato-beta-D-fructofuranose  (cytosol)
   Genes: NP_418449.1

Genes: NP_418449.1, NP_416130.3, NP_416553.1, NP_416552.1

Subsystem: GDP-mannose biosynthesis